Fischerella-sp-NIES-3754 (paromita98/RECONSTRUCTION-OF-GENOME-SCALE-METABOLIC-MODEL): UDP-N-acetyl-alpha-D-mannosaminouronate biosynthesis
Organism: an organism or community that the file does not name
3 reactions and 1 gene.

- H2O + UDP-N-acetylglucosamine → UDP + N-Acetyl-D-mannosamine in the cytosol. UDP-N-acetyl-D-glucosamine 2-epimerase (EC 5.1.3.14), encoded by NZ_AP017305_1_1913368_1912274.
- UDP-N-acetylglucosamine ⇌ UDP-N-acetyl-D-mannosamine in the cytosol. UDP-N-acetyl-D-glucosamine 2-epimerase (EC 5.1.3.14), encoded by NZ_AP017305_1_1913368_1912274.
- H2O + UDP-N-acetyl-D-mannosamine → UDP + N-Acetyl-D-mannosamine in the cytosol. N-acetyl-D-mannosamine N-acetylmannosaminohydrolase (EC 5.1.3.14), encoded by NZ_AP017305_1_1913368_1912274.